Path2Models BMID000000142349: genome-scale metabolic model of Eubacterium siraeum 70/3
Generated automatically from KEGG and MetaCyc with the SuBliMinaL Toolbox for the Path2Models project (PMID 24180668). The file also holds 623 placeholder transport steps without genes, one for each metabolite, which are not listed.

The model has 558 reactions, 1189 metabolites and 320 genes. Metabolites by compartment: intracellular 579, extracellular 577, biomass 33.
The model assigns no subsystems; reactions are grouped by the KEGG pathway of their KEGG reaction, so a group may be only a fragment of its pathway. Arrows are two-way because the pipeline did not curate directions.

Subsystems (reactions, genes):
- Pyrimidine metabolism: 51, 30
- Purine metabolism: 50, 39
- Fatty acid biosynthesis: 42, 11
- Glycolysis / Gluconeogenesis: 34, 29
- Arginine and proline metabolism: 27, 17
- Pyruvate metabolism: 26, 26
- Valine, leucine and isoleucine biosynthesis: 24, 11
- Phenylalanine, tyrosine and tryptophan biosynthesis: 23, 12
- One carbon pool by folate: 20, 10
- Aminoacyl-tRNA biosynthesis: 20, 22
- Starch and sucrose metabolism: 19, 25
- Galactose metabolism: 19, 13
- Citrate cycle (TCA cycle): 19, 16
- Carbon fixation pathways in prokaryotes: 19, 26
- Alanine, aspartate and glutamate metabolism: 18, 18
- Cysteine and methionine metabolism: 18, 15
- Nicotinate and nicotinamide metabolism: 16, 9
- Carbon fixation in photosynthetic organisms: 15, 16
- Amino sugar and nucleotide sugar metabolism: 15, 17
- Pentose phosphate pathway: 14, 16
- Reactions with no subsystem: 14, 21
- Lysine biosynthesis: 14, 12
- Fructose and mannose metabolism: 13, 11
- Methane metabolism: 12, 16
- Glycine, serine and threonine metabolism: 12, 12
- Pantothenate and CoA biosynthesis: 12, 12
- Peptidoglycan biosynthesis: 10, 7
- Propanoate metabolism: 10, 11
- Thiamine metabolism: 10, 7
- Terpenoid backbone biosynthesis: 10, 7
- Histidine metabolism: 9, 10
- Folate biosynthesis: 9, 2
- Vitamin B6 metabolism: 9, 5
- Glycerolipid metabolism: 8, 10
- Biotin metabolism: 8, 5
- Cyanoamino acid metabolism: 7, 5
- Valine, leucine and isoleucine degradation: 7, 5
- Phenylalanine metabolism: 7, 6
- Glyoxylate and dicarboxylate metabolism: 6, 6
- Glycerophospholipid metabolism: 6, 8
- Pentose and glucuronate interconversions: 5, 6
- Biosynthesis of unsaturated fatty acids: 5, 5
- Nitrogen metabolism: 5, 4
- D-Glutamine and D-glutamate metabolism: 5, 5
- beta-Alanine metabolism: 4, 3
- Glutathione metabolism: 4, 2
- C5-Branched dibasic acid metabolism: 4, 6
- Butanoate metabolism: 4, 7
- Tyrosine metabolism: 4, 2
- Taurine and hypotaurine metabolism: 4, 5
- Selenocompound metabolism: 4, 3
- Porphyrin and chlorophyll metabolism: 4, 4
- Sulfur metabolism: 3, 3
- Glucosinolate biosynthesis: 3, 1
- Benzoate degradation: 3, 3
- Xylene degradation: 3, 2
- Streptomycin biosynthesis: 3, 4
- Novobiocin biosynthesis: 2, 2
- Isoquinoline alkaloid biosynthesis: 2, 1
- Dioxin degradation: 2, 2
- Tropane, piperidine and pyridine alkaloid biosynthesis: 2, 1
- D-Alanine metabolism: 2, 2
- Chloroalkane and chloroalkene degradation: 2, 1
- Naphthalene degradation: 2, 1
- Primary bile acid biosynthesis: 2, 1
- Inositol phosphate metabolism: 1, 1
- Ascorbate and aldarate metabolism: 1, 2
- Lysine degradation: 1, 1
- Ubiquinone and other terpenoid-quinone biosynthesis: 1, 1
- Butirosin and neomycin biosynthesis: 1, 2
- Polyketide sugar unit biosynthesis: 1, 1
- Tetracycline biosynthesis: 1, 4
- Aflatoxin biosynthesis: 1, 4
- Zeatin biosynthesis: 1, 1
- Lipopolysaccharide biosynthesis: 1, 1
- Phosphonate and phosphinate metabolism: 1, 1
- Phenylpropanoid biosynthesis: 1, 3
- Biosynthesis of ansamycins: 1, 4
- Aminobenzoate degradation: 1, 1

Biomass reaction BIOMASS_REACTION: glycine + L-tyrosine zwitterion + L-aspartate(1-) + L-lysinium(1+) + L-threonine zwitterion + L-isoleucine zwitterion + L-leucine zwitterion + L-valine zwitterion + L-argininium(1+) + L-asparagine zwitterion + glutamate(1-) + L-glutamine zwitterion + L-proline + L-histidine zwitterion + L-alanine zwitterion + L-serine + L-cysteine zwitterion + L-methionine zwitterion + L-phenylalanine + L-tryptophan zwitterion + AMP + GMP(3-) + CMP + UMP(2-) + dAMP + dGMP(2-) + dCMP(2-) + dTMP + glycogen + ATP => ADP + phosphate + biomass